SRR9274730.asm1 (Gibbons-Lab/2021_microbiome_course_data): Lipid Metabolism
Organism: an organism or community that the file does not name
6 reactions and 3 genes.
The model file names no subsystems; reactions are grouped by the subsystem or pathway that their identifiers have in BiGG, VMH, KEGG or MetaCyc, so a group may be only a fragment of its pathway.

- Dihydrolipoamide + Isobutyryl-CoA ⇌ S-(2-Methylpropanoyl)-dihydrolipoamide + CoA + H+ in the cytosol. 2-methylpropanoyl-CoA enzyme N6-dihydrolipoyllysine, no gene assigned.
- 3-Methyl-2-oxobutanoate + Lipoamide → S-(2-Methylpropanoyl)-dihydrolipoamide + CO2 in the cytosol. BKDA2, no gene assigned.
- D-Glucarate [extracellular space] ⇌ D-Glucarate [cytosol]. Transport by Glut-5 Transporter into Extracellular Space, no gene assigned.
- ATP + (R)-Glycerate → 3-Phospho-D-glycerate + ADP + H+ in the cytosol. Glycerate kinase, encoded by k141_47_65.
- ATP + Glycerol → ADP + Glycerol 3-phosphate + H+ in the cytosol. Glycerol kinase (reversible), encoded by k141_77_15.
- H2O + NAD+ ⇌ AMP + NMN + 2 H+ in the cytosol. NAD diphosphatase, peroxisomal, encoded by k141_61_2.